Leukotriene metabolism in Homo sapiens (part 1 of 2)
Subsystem of Generic genome-scale metabolic model of Homo sapiens (QuantitativeBiology/ai-hackathon-humangem), a genome-scale metabolic model of Homo sapiens. It holds 170 reactions and 180 genes.

1. gamma-glutamyltransferase (leukotriene C4) (MAR01084), EC 2.3.2.2
   H+ + leukotriene C4 => 5-L-gamma-glutamyl + LTD4  (extracellular)
   Genes: GGT5 or GGT1 or GGTLC2 or GGT7 or GGTLC1 or GGT6
   Evidence: PMID 6122208

2. membrane dipeptidase (LTD4) (MAR01085), EC 3.4.13.19
   H2O + LTD4 => glycine + leukotriene E4  (extracellular)
   Genes: DPEP1 or DPEP2
   Evidence: PMID 3563417, 6293969

3. N-acetyl-LTE4 to leukotriene E4 conversion (MAR01088), EC 2.3.1.-
   CoA + H+ + N-acetyl-LTE4 <=> acetyl-CoA + leukotriene E4  (cytosol)
   Genes: LPCAT2 or NAT14 or SH3GLB1 or ZDHHC8 or NAA10 or ZDHHC15 or ZDHHC2 or NAT9 or NAA40 or LPCAT3 or NAA60 or MBOAT7 or PLAAT2 or ZDHHC4 or ESCO1 or LPCAT1 or ZDHHC7 or ZDHHC5 or ZDHHC1 or ZDHHC12 or ZDHHC3 or NAT16 or ESCO2 or LCLAT1 or ZDHHC14 or ZDHHC21 or ZDHHC13 or MBOAT4 or SATL1 or ZDHHC9 or ZDHHC11 or ZDHHC11B
   Evidence: PMID 9870464, 9755286, 10833489, 9526099

4. leukotriene E4 to 11-trans-LTE4 conversion (MAR01087)
   H+ + leukotriene E4 => 11-trans-LTE4  (cytosol)

5. N-acetyl-LTE4 to leukotriene E4 conversion (MAR01091), EC 2.3.1.-
   CoA + H+ + N-acetyl-LTE4 <=> acetyl-CoA + leukotriene E4  (nucleus)
   Genes: ZDHHC6 or LPCAT2 or NAT14 or SH3GLB1 or ZDHHC8 or NAA10 or PORCN or ZDHHC15 or PLA2G15 or ZDHHC2 or NAA60 or PLAAT2 or ESCO1 or MBOAT2 or NAT8 or LPCAT1 or ZDHHC7 or ZDHHC1 or ZDHHC3 or ZDHHC19 or NAT16 or MBOAT1 or ZDHHC24 or ZDHHC14 or ZDHHC21 or ZDHHC13 or ZDHHC22 or SATL1 or ZDHHC17 or ZDHHC9 or ZDHHC11 or ZDHHC11B or NAA80
   Evidence: PMID 9870464, 9755286, 10833489, 9526099

6. arachidonate 12-lipoxygenase (5,6-epoxytetraene) (MAR01093), EC 1.13.11.31, 1.13.11.34
   5,6-epoxytetraene + H2O + NADP+ <=> H+ + leukotriene A4 + NADPH + O2  (cytosol)
   Genes: ALOX5 or ALOX12
   Evidence: PMID 10224163, 9870464, 11323741

7. (7E,9E,11Z,14Z)-(5S,6S)-5,6-Epoxyicosa-7,9,11,14-tetraenoate hydrolase (MAR01080), EC 3.3.2.6, 3.4.11.6
   H2O + leukotriene A4 => leukotriene B4  (cytosol)
   Genes: LTA4H or RNPEP
   Evidence: PMID 6490615, 2995393

8. carbonyl reductase (NADPH) (leukotriene B4) (MAR01100), EC 1.1.1.184
   leukotriene B4 + NAD+ => 12-keto-LTB4 + H+ + NADH  (cytosol)
   Genes: DHRS4 or CBR1 or CBR3
   Evidence: PMID 9862787, 11368003, 9799565

9. leukotriene-B4 20-monooxygenase (12-keto-LTB4) (MAR01107), EC 1.14.14.94
   12-keto-LTB4 + H+ + NADPH + O2 => 12-oxo-20-hydroxy-LTB4 + H2O + NADP+  (cytosol)
   Genes: CYP4F11 or CYP4F22 or CYP4F2 or CYP4F8 or CYP4F3
   Evidence: PMID 9799565, 9862787, 11368003

10. leukotriene-B4 20-monooxygenase (12-oxo-20-hydroxy-LTB4) (MAR01109), EC 1.14.14.94
   12-oxo-20-hydroxy-LTB4 + H+ + NADPH + O2 => 12-oxo-20-dihydroxy-LTB4 + H2O + NADP+  (cytosol)
   Genes: CYP4F11 or CYP4F22 or CYP4F2 or CYP4F8 or CYP4F3
   Evidence: PMID 9799565, 9862787, 11368003

11. leukotriene-B4 20-monooxygenase (12-oxo-20-dihydroxy-LTB4) (MAR01111), EC 1.14.14.94
   12-oxo-20-dihydroxy-LTB4 + H+ + NADPH + O2 => 12-oxo-20-trihydroxy-LTB4 + H2O + NADP+  (cytosol)
   Genes: CYP4F11 or CYP4F22 or CYP4F2 or CYP4F8 or CYP4F3
   Evidence: PMID 9799565, 9862787, 11368003

12. 12-oxo-20-carboxy-LTB4 hydrolysis (MAR01114)
   12-oxo-20-carboxy-LTB4 + H+ + H2O <=> 12-oxo-20-trihydroxy-LTB4  (cytosol)
   Evidence: PMID 9799565, 9862787, 11368003

13. 12,20-dioxo-LTB4 hydrolysis (MAR01113)
   12,20-dioxo-LTB4 + H2O <=> 12-oxo-20-dihydroxy-LTB4  (cytosol)
   Evidence: PMID 9799565, 9862787, 11368003

14. glutathione transferase (12-keto-LTB4) (MAR01119), EC 2.5.1.18
   12-keto-LTB4 + GSH <=> 12-oxo-c-LTB3  (cytosol)
   Genes: MGST1 or GSTO2 or GSTP1 or MGST2 or GSTZ1 or GSTT2B or GSTM1 or GSTM5 or GSTM3 or MGST3 or GSTO1 or HPGDS or GSTM4 or GSTA4 or GSTA3 or GSTA5 or GSTK1 or GSTM2 or GSTA1 or GSTA2
   Evidence: PMID 8244977

15. carbonyl reductase (NADPH) (10,11-dihydro-12R-hydroxy-LTC4) (MAR01123), EC 1.1.1.184
   10,11-dihydro-12R-hydroxy-LTC4 + NADP+ <=> 12-oxo-c-LTB3 + H+ + NADPH  (cytosol)
   Genes: DHRS4 or CBR1 or CBR3
   Evidence: PMID 8244977

16. 12-keto-LTB4 reduction (MAR01228), EC 1.3.1.-
   12-keto-LTB4 + H+ + NADH => 10,11-dihydro-12-oxo-LTB4 + NAD+  (cytosol)
   Genes: PTGR1 or HSD17B12 or TECRL
   Evidence: PMID 9862787, 8244977

17. carbonyl reductase (NADPH) (10,11-dihydro-12-oxo-LTB4) (MAR01231), EC 1.1.1.184
   10,11-dihydro-12-oxo-LTB4 + H+ + NADPH => 10,11-dihydro-LTB4 + NADP+  (cytosol)
   Genes: DHRS4 or CBR1 or CBR3
   Evidence: PMID 9862787, 8244977

18. leukotriene-B4 20-monooxygenase (10,11-dihydro-LTB4) (MAR01234), EC 1.14.14.94
   10,11-dihydro-LTB4 + H+ + NADPH + O2 => 20-OH-10,11-dihydro-LTB4 + H2O + NADP+  (cytosol)
   Genes: CYP4F11 or CYP4F22 or CYP4F2 or CYP4F8 or CYP4F3
   Evidence: PMID 9862787, 8244977

19. leukotriene-B4 20-monooxygenase (20-OH-10,11-dihydro-LTB4) (MAR01236), EC 1.14.14.94
   20-OH-10,11-dihydro-LTB4 + H+ + NADPH + O2 => 10,11-dihydro-20-dihydroxy-LTB4 + H2O + NADP+  (cytosol)
   Genes: CYP4F11 or CYP4F22 or CYP4F2 or CYP4F8 or CYP4F3
   Evidence: PMID 9862787, 8244977

20. leukotriene-B4 20-monooxygenase (10,11-dihydro-20-dihydroxy-LTB4) (MAR01238), EC 1.14.14.94
   10,11-dihydro-20-dihydroxy-LTB4 + H+ + NADPH + O2 => 10,11-dihydro-20-trihydroxy-LTB4 + H2O + NADP+  (cytosol)
   Genes: CYP4F11 or CYP4F22 or CYP4F2 or CYP4F8 or CYP4F3
   Evidence: PMID 9862787, 8244977

21. 10,11-dihydro-20-trihydroxy-LTB4 to 20-COOH-10,11-dihydro-LTB4 conversion (MAR01241)
   10,11-dihydro-20-trihydroxy-LTB4 <=> 20-COOH-10,11-dihydro-LTB4 + H+ + H2O  (cytosol)

22. carbonyl reductase (NADPH) (20-COOH-10,11-dihydro-LTB4) (MAR01244), EC 1.1.1.184
   20-COOH-10,11-dihydro-LTB4 + NADP+ => 20-COOH-LTB4 + H+ + NADPH  (cytosol)
   Genes: DHRS4 or CBR1 or CBR3
   Evidence: PMID 9862787, 8847485

23. aldehyde dehydrogenase (NAD(+)) (20-COOH-LTB4) (MAR01132), EC 1.2.1.3
   20-COOH-LTB4 + 2 H+ + NADH <=> 20-oxo-LTB4 + H2O + NAD+  (cytosol)
   Genes: ALDH3A2 or ALDH2 or ALDH1B1 or ALDH9A1 or ALDH7A1
   Evidence: PMID 9799565, 9862787, 11368003

24. alcohol dehydrogenase (20-OH-LTB4) (MAR01129), EC 1.1.1.1
   20-OH-LTB4 + NAD+ <=> 20-oxo-LTB4 + H+ + NADH  (cytosol)
   Genes: ADHFE1 or ADH6 or ADH1A or ADH7 or ADH5 or ADH4 or ADH1C
   Evidence: PMID 9862787, 11368003, 9799565

25. long-chain-fatty-acid-CoA ligase (20-COOH-LTB4) (MAR01248), EC 6.2.1.3
   20-COOH-LTB4 + ATP + CoA => 20-CoA-20-oxo-LTB4 + AMP + PPi  (cytosol)
   Genes: ACSL4 or ACSBG1 or ACSL3 or ACSBG2 or SLC27A2 or ACSL1 or ACSL6 or ACSL5
   Evidence: PMID 9784915

26. long-chain-fatty-acid-CoA ligase (10,11-dihydro-LTB4) (MAR01263), EC 6.2.1.3
   10,11-dihydro-LTB4 + ATP + CoA => 10,11-dihydro-LTB4-CoA + AMP + PPi  (cytosol)
   Genes: ACSL4 or ACSBG1 or ACSL3 or ACSBG2 or SLC27A2 or ACSL1 or ACSL6 or ACSL5
   Evidence: PMID 9784915

27. 10,11-dihydro-12-epi-LTB4 to 10,11-dihydro-LTB4 conversion (MAR01285)
   10,11-dihydro-12-epi-LTB4 <=> 10,11-dihydro-LTB4  (cytosol)
   Evidence: PMID 9862787, 8244977

28. carbonyl reductase (NADPH) (10,11-dihydro-12-epi-LTB4) (MAR01280), EC 1.1.1.184
   10,11-dihydro-12-epi-LTB4 + NADP+ <=> 10,11-dihydro-12-oxo-LTB4 + H+ + NADPH  (cytosol)
   Genes: DHRS4 or CBR1 or CBR3

29. cytochrome P450 (leukotriene B4) (MAR01126), EC 1.14.14.94
   H+ + leukotriene B4 + NADPH + O2 => 20-OH-LTB4 + H2O + NADP+  (cytosol)
   Genes: CYP4F11 or CYP4F22 or CYP4F2 or CYP4F8 or CYP4F3

30. cytochrome P450 (20-OH-LTB4) (MAR01137), EC 1.14.14.94
   20-OH-LTB4 + H+ + NADPH + O2 => 20-dihydroxy-LTB4 + H2O + NADP+  (cytosol)
   Genes: CYP4F11 or CYP4F22 or CYP4F2 or CYP4F8 or CYP4F3
   Evidence: PMID 9799565, 9862787, 11368003

31. leukotriene-B4 20-monooxygenase (20-dihydroxy-LTB4) (MAR01139), EC 1.14.14.94
   20-dihydroxy-LTB4 + H+ + NADPH + O2 => 20-trihydroxy-LTB4 + H2O + NADP+  (cytosol)
   Genes: CYP4F11 or CYP4F22 or CYP4F2 or CYP4F8 or CYP4F3
   Evidence: PMID 9799565, 9862787, 11368003

32. leukotriene C4 synthase (GSH) (MAR01081), EC 4.4.1.20
   GSH + leukotriene A4 => leukotriene C4  (cytosol)
   Genes: LTC4S
   Evidence: PMID 8052639, 7937884

33. leukotriene-C4 hydrolase (MAR04796), EC 2.3.2.2
   H2O + leukotriene C4 => glutamate + LTD4  (cytosol)
   Genes: GGT5 or GGT1 or GGTLC2 or GGT7 or GGT6 or GGTLC3
   Evidence: PMID 1968061

34. leukotriene A4 hydrolysis (MAR01092)
   H2O + leukotriene A4 => 12-epi-LTB4  (cytosol)

35. arachidonate 12-lipoxygenase (leukotriene A4) (MAR01096), EC 1.13.11.31, 1.13.11.34
   H+ + leukotriene A4 + NADPH + O2 => 5,6-epoxytetraene + H2O + NADP+  (nucleus)
   Genes: ALOX5 or ALOX12
   Evidence: PMID 10224163, 9870464, 11323741

36. 13,14-dihydro-15-oxo-lipoxin A4 oxidation (MAR01098), EC 1.1.1.-
   13,14-dihydro-15-oxo-lipoxin A4 + NADP+ <=> 15-oxo-lipoxin A4 + H+ + NADPH  (cytosol)
   Genes: HSD3B7 or DHRS2 or HTATIP2 or MDH1B or RDH12 or CBR4 or CTBP1 or BDH2 or HSD11B1L or SDR9C7 or SDR16C5 or SDR42E2 or SDR42E1 or WWOX or AKR1C1 or ADH5 or AKR1B10 or HSD17B11 or AKR1C4 or HSD17B8 or AKR1B15 or RDH14
   Evidence: PMID 10837478

37. 15-hydroxyprostaglandin dehydrogenase (15-oxo-lipoxin A4) (MAR01097), EC 1.1.1.141
   15-oxo-lipoxin A4 + H+ + NADH <=> lipoxin A4 + NAD+  (cytosol)
   Genes: HPGD

38. 15-hydroxyprostaglandin dehydrogenase (13,14-dihydro-15-oxo-lipoxin A4) (MAR01099), EC 1.1.1.141
   13,14-dihydro-15-oxo-lipoxin A4 + H+ + NADPH <=> 13,14-dihydro-lipoxin A4 + NADP+  (cytosol)
   Genes: HPGD

39. carbonyl reductase (NADPH) (leukotriene B4) (MAR01101), EC 1.1.1.184
   leukotriene B4 + NAD+ => 12-keto-LTB4 + H+ + NADH  (mitochondria)
   Genes: DHRS4 or CBR3
   Evidence: PMID 9862787, 11368003, 9799565

40. glutathione transferase (12-keto-LTB4) (MAR01120), EC 2.5.1.18
   12-keto-LTB4 + GSH <=> 12-oxo-c-LTB3  (mitochondria)
   Genes: MGST1 or GSTO2 or GSTP1 or MGST2 or GSTZ1 or GSTT2B or GSTM1 or GSTM5 or GSTM3 or MGST3 or PTGES or GSTO1 or HPGDS or GSTM4 or GSTA4 or GSTA3 or GSTA5 or GSTK1 or GSTM2 or GSTA1 or GSTA2
   Evidence: PMID 8244977

41. carbonyl reductase (NADPH) (10,11-dihydro-12R-hydroxy-LTC4) (MAR01124), EC 1.1.1.184
   10,11-dihydro-12R-hydroxy-LTC4 + NADP+ <=> 12-oxo-c-LTB3 + H+ + NADPH  (mitochondria)
   Genes: DHRS4 or CBR1 or CBR3
   Evidence: PMID 8244977

42. 12-keto-LTB4 reduction (MAR01229), EC 1.3.1.-
   12-keto-LTB4 + H+ + NADH => 10,11-dihydro-12-oxo-LTB4 + NAD+  (mitochondria)
   Genes: PTGR1 or HSD17B12 or TECRL
   Evidence: PMID 9862787, 8244977

43. carbonyl reductase (NADPH) (10,11-dihydro-12-oxo-LTB4) (MAR01232), EC 1.1.1.184
   10,11-dihydro-12-oxo-LTB4 + H+ + NADPH => 10,11-dihydro-LTB4 + NADP+  (mitochondria)
   Genes: DHRS4 or CBR1 or CBR3
   Evidence: PMID 9862787, 8244977

44. long-chain-fatty-acid-CoA ligase (10,11-dihydro-LTB4) (MAR01264), EC 6.2.1.3
   10,11-dihydro-LTB4 + ATP + CoA => 10,11-dihydro-LTB4-CoA + AMP + PPi  (mitochondria)
   Genes: ACSL4 or ACSBG1 or ACSL3 or ACSBG2 or SLC27A2 or ACSL1 or ACSL6 or ACSL5
   Evidence: PMID 9784915

45. acyl-CoA oxidase (10,11-dihydro-LTB4-CoA) (MAR01270), EC 1.3.3.6
   10,11-dihydro-LTB4-CoA + O2 => 5(S),12(R)-dihydroxy-eicosa-2,8-trans-6,14-cis-tetraenoyl-CoA + H2O2  (mitochondria)
   Genes: ACADVL or ACADL or ACAD9
   Evidence: PMID 11368003, 9862787

46. hydroxyacyl-CoA dehydrogenase trifunctional multienzyme complex (MAR01272), EC 4.2.1.17
   5(S),12(R)-dihydroxy-eicosa-2,8-trans-6,14-cis-tetraenoyl-CoA + H2O => 3(S),5(S),12(R)-trihydroxy-eicosa-8-trans-6,14-cis-trienoyl-CoA  (mitochondria)
   Genes: HADHA
   Evidence: PMID 11368003, 9862787

47. 3-hydroxyacyl-CoA dehydrogenase (MAR01274), EC 1.1.1.35, 1.1.1.211
   3(S),5(S),12(R)-trihydroxy-eicosa-8-trans-6,14-cis-trienoyl-CoA + NAD+ => 3-oxo-5(S),12(R)-dihydroxy-eicosa-8-trans-6,14-cis-trienoyl-CoA + H+ + NADH  (mitochondria)
   Genes: HSD17B10 and HADHA and HADH
   Evidence: PMID 11368003, 9862787

48. acetyl-CoA C-acyltransferase (MAR01276), EC 2.3.1.16, 1.1.1.211
   3-oxo-5(S),12(R)-dihydroxy-eicosa-8-trans-6,14-cis-trienoyl-CoA + CoA => 3(S),10(R)-OH-octadeca-6-trans-4,12-cis-trienoyl-CoA + acetyl-CoA  (mitochondria)
   Genes: HADHA and HADHB and ACAA2
   Evidence: PMID 9862787, 11368003

49. palmitoyl-CoA hydrolase (3(S),10(R)-OH-octadeca-6-trans-4,12-cis-trienoyl-CoA) (MAR01278), EC 3.1.2.2
   3(S),10(R)-OH-octadeca-6-trans-4,12-cis-trienoyl-CoA + H2O => 3(S),10(R)-OH-octadeca-6-trans-4,12-cis-trienoate + CoA + H+  (mitochondria)
   Genes: ACOT7 or ACOT2 or BAAT or ACOT4 or ACOT1 or ACOT6
   Evidence: PMID 11673457

50. carbonyl reductase (NADPH) (10,11-dihydro-12-epi-LTB4) (MAR01281), EC 1.1.1.184
   10,11-dihydro-12-epi-LTB4 + NADP+ <=> 10,11-dihydro-12-oxo-LTB4 + H+ + NADPH  (mitochondria)
   Genes: DHRS4 or CBR1 or CBR3

51. carbonyl reductase (NADPH) (leukotriene B4) (MAR01102), EC 1.1.1.184
   leukotriene B4 + NADP+ => 12-keto-LTB4 + H+ + NADPH  (mitochondria)
   Genes: DHRS4 or CBR1 or CBR3
   Evidence: PMID 7929234, 1326548

52. carbonyl reductase (NADPH) (leukotriene B4) (MAR01103), EC 1.1.1.184
   leukotriene B4 + NAD+ => 12-keto-LTB4 + H+ + NADH  (endoplasmic reticulum)
   Genes: DHRS4 or CBR3
   Evidence: PMID 9862787, 11368003, 9799565

53. leukotriene-B4 20-monooxygenase (12-keto-LTB4) (MAR01108), EC 1.14.14.94
   12-keto-LTB4 + H+ + NADPH + O2 => 12-oxo-20-hydroxy-LTB4 + H2O + NADP+  (endoplasmic reticulum)
   Genes: CYP4F11 or CYP4F22 or CYP4F2 or CYP4F8 or CYP4F3
   Evidence: PMID 9799565, 9862787, 11368003

54. leukotriene-B4 20-monooxygenase (12-oxo-20-hydroxy-LTB4) (MAR01110), EC 1.14.14.94
   12-oxo-20-hydroxy-LTB4 + H+ + NADPH + O2 => 12-oxo-20-dihydroxy-LTB4 + H2O + NADP+  (endoplasmic reticulum)
   Genes: CYP4F11 or CYP4F22 or CYP4F2 or CYP4F8 or CYP4F3
   Evidence: PMID 9799565, 9862787, 11368003

55. leukotriene-B4 20-monooxygenase (12-oxo-20-dihydroxy-LTB4) (MAR01112), EC 1.14.14.94
   12-oxo-20-dihydroxy-LTB4 + H+ + NADPH + O2 => 12-oxo-20-trihydroxy-LTB4 + H2O + NADP+  (endoplasmic reticulum)
   Genes: CYP4F11 or CYP4F22 or CYP4F2 or CYP4F8 or CYP4F3
   Evidence: PMID 9799565, 9862787, 11368003

56. 12-oxo-20-carboxy-LTB4 hydrolysis (MAR01115)
   12-oxo-20-carboxy-LTB4 + H+ + H2O <=> 12-oxo-20-trihydroxy-LTB4  (endoplasmic reticulum)
   Evidence: PMID 9799565, 9862787, 11368003

57. glutathione transferase (12-keto-LTB4) (MAR01121), EC 2.5.1.18
   12-keto-LTB4 + GSH <=> 12-oxo-c-LTB3  (endoplasmic reticulum)
   Genes: MGST1 or GSTO2 or GSTP1 or MGST2 or GSTZ1 or GSTT2B or GSTM1 or GSTM5 or GSTM3 or MGST3 or PTGES or GSTO1 or HPGDS or GSTM4 or GSTA4 or GSTA3 or GSTA5 or GSTK1 or GSTM2 or GSTA1 or GSTA2
   Evidence: PMID 8244977

58. carbonyl reductase (NADPH) (leukotriene B4) (MAR01105), EC 1.1.1.184
   leukotriene B4 + NADP+ => 12-keto-LTB4 + H+ + NADPH  (peroxisome)
   Genes: DHRS4 or CBR1 or CBR3
   Evidence: PMID 7929234, 1326548

59. glutathione transferase (12-keto-LTB4) (MAR01122), EC 2.5.1.18
   12-keto-LTB4 + GSH <=> 12-oxo-c-LTB3  (peroxisome)
   Genes: MGST1 or GSTO2 or GSTP1 or MGST2 or GSTZ1 or GSTT2B or GSTM1 or GSTM5 or GSTM3 or MGST3 or PTGES or GSTO1 or HPGDS or GSTM4 or GSTA4 or GSTA3 or GSTA5 or GSTK1 or GSTM2 or GSTA1 or GSTA2
   Evidence: PMID 8244977

60. carbonyl reductase (NADPH) (10,11-dihydro-12R-hydroxy-LTC4) (MAR01125), EC 1.1.1.184
   10,11-dihydro-12R-hydroxy-LTC4 + NADP+ <=> 12-oxo-c-LTB3 + H+ + NADPH  (peroxisome)
   Genes: DHRS4 or CBR1 or CBR3
   Evidence: PMID 8244977

61. 12-keto-LTB4 reduction (MAR01230), EC 1.3.1.-
   12-keto-LTB4 + H+ + NADH => 10,11-dihydro-12-oxo-LTB4 + NAD+  (peroxisome)
   Genes: PTGR1 or HSD17B12 or TECRL
   Evidence: PMID 9862787, 8244977

62. carbonyl reductase (NADPH) (10,11-dihydro-12-oxo-LTB4) (MAR01233), EC 1.1.1.184
   10,11-dihydro-12-oxo-LTB4 + H+ + NADPH => 10,11-dihydro-LTB4 + NADP+  (peroxisome)
   Genes: DHRS4 or CBR1 or CBR3
   Evidence: PMID 9862787, 8244977

63. long-chain-fatty-acid-CoA ligase (10,11-dihydro-LTB4) (MAR01266), EC 6.2.1.3
   10,11-dihydro-LTB4 + ATP + CoA => 10,11-dihydro-LTB4-CoA + AMP + PPi  (peroxisome)
   Genes: ACSL4 or ACSBG1 or ACSL3 or ACSBG2 or SLC27A2 or ACSL1 or ACSL6 or ACSL5
   Evidence: PMID 9784915

64. acyl-CoA oxidase (10,11-dihydro-LTB4-CoA) (MAR01271), EC 1.3.3.6
   10,11-dihydro-LTB4-CoA + FAD => 5(S),12(R)-dihydroxy-eicosa-2,8-trans-6,14-cis-tetraenoyl-CoA + FADH2  (peroxisome)
   Genes: ACOX3 or ACOX1
   Evidence: PMID 11368003, 9862787

65. enoyl-CoA hydratase (MAR01273), EC 4.2.1.17
   5(S),12(R)-dihydroxy-eicosa-2,8-trans-6,14-cis-tetraenoyl-CoA + H2O => 3(S),5(S),12(R)-trihydroxy-eicosa-8-trans-6,14-cis-trienoyl-CoA  (peroxisome)
   Genes: HADHA and EHHADH and ECI1 and ECI2
   Evidence: PMID 11368003, 9862787

66. 3-hydroxyacyl-CoA dehydrogenase (MAR01275), EC 1.1.1.35, 1.1.1.211
   3(S),5(S),12(R)-trihydroxy-eicosa-8-trans-6,14-cis-trienoyl-CoA + NAD+ => 3-oxo-5(S),12(R)-dihydroxy-eicosa-8-trans-6,14-cis-trienoyl-CoA + H+ + NADH  (peroxisome)
   Genes: ACAA1 and EHHADH and HSD17B4
   Evidence: PMID 11368003, 9862787

67. acetyl-CoA C-acyltransferase (MAR01277), EC 2.3.1.16
   3-oxo-5(S),12(R)-dihydroxy-eicosa-8-trans-6,14-cis-trienoyl-CoA + CoA => 3(S),10(R)-OH-octadeca-6-trans-4,12-cis-trienoyl-CoA + acetyl-CoA  (peroxisome)
   Genes: ACAA1 and MYO5B
   Evidence: PMID 9862787, 11368003

68. palmitoyl-CoA hydrolase (3(S),10(R)-OH-octadeca-6-trans-4,12-cis-trienoyl-CoA) (MAR01279), EC 3.1.2.2
   3(S),10(R)-OH-octadeca-6-trans-4,12-cis-trienoyl-CoA + H2O => 3(S),10(R)-OH-octadeca-6-trans-4,12-cis-trienoate + CoA + H+  (peroxisome)
   Genes: ACOT7 or ACOT2 or BAAT or ACOT4 or ACOT1 or ACOT6
   Evidence: PMID 11673457

69. carbonyl reductase (NADPH) (10,11-dihydro-12-epi-LTB4) (MAR01282), EC 1.1.1.184
   10,11-dihydro-12-epi-LTB4 + NADP+ <=> 10,11-dihydro-12-oxo-LTB4 + H+ + NADPH  (peroxisome)
   Genes: DHRS4 or CBR1 or CBR3

70. carbonyl reductase (NADPH) (leukotriene B4) (MAR01106), EC 1.1.1.184
   leukotriene B4 + NAD+ => 12-keto-LTB4 + H+ + NADH  (peroxisome)
   Genes: DHRS4 or CBR3
   Evidence: PMID 9862787, 11368003, 9799565

71. carbonyl reductase (NADPH) (12-oxo-10,11-dihydro-20-COOH-LTB4) (MAR01116), EC 1.1.1.184
   12-oxo-10,11-dihydro-20-COOH-LTB4 + NADP+ <=> 12-oxo-20-carboxy-LTB4 + H+ + NADPH  (cytosol)
   Genes: DHRS4 or CBR1 or CBR3
   Evidence: PMID 8244977, 9862787

72. carbonyl reductase (NADPH) (12-oxo-10,11-dihydro-20-COOH-LTB4) (MAR01117), EC 1.1.1.184
   12-oxo-10,11-dihydro-20-COOH-LTB4 + NADP+ <=> 12-oxo-20-carboxy-LTB4 + H+ + NADPH  (endoplasmic reticulum)
   Genes: DHRS4 or CBR1 or CBR3
   Evidence: PMID 8244977, 9862787

73. cytochrome P450 (leukotriene B4) (MAR01127), EC 1.14.14.94
   H+ + leukotriene B4 + NADPH + O2 => 20-OH-LTB4 + H2O + NADP+  (mitochondria)
   Genes: CYP4F11 or CYP4F22 or CYP4F2 or CYP4F8 or CYP4F3

74. alcohol dehydrogenase (20-OH-LTB4) (MAR01130), EC 1.1.1.1
   20-OH-LTB4 + NAD+ <=> 20-oxo-LTB4 + H+ + NADH  (mitochondria)
   Genes: ADHFE1 or ADH6 or ADH1A or ADH7 or ADH5 or ADH4 or ADH1C
   Evidence: PMID 9862787, 11368003, 9799565

75. aldehyde dehydrogenase (NAD(+)) (20-COOH-LTB4) (MAR01133), EC 1.2.1.3
   20-COOH-LTB4 + 2 H+ + NADH <=> 20-oxo-LTB4 + H2O + NAD+  (mitochondria)
   Genes: ALDH3A2 or ALDH2 or ALDH1B1 or ALDH9A1 or ALDH7A1
   Evidence: PMID 9799565, 9862787, 11368003

76. cytochrome P450 (leukotriene B4) (MAR01128), EC 1.14.14.94
   H+ + leukotriene B4 + NADPH + O2 => 20-OH-LTB4 + H2O + NADP+  (endoplasmic reticulum)
   Genes: CYP4F11 or CYP4F22 or CYP4F2 or CYP4F8 or CYP4F3

77. alcohol dehydrogenase (20-OH-LTB4) (MAR01131), EC 1.1.1.1
   20-OH-LTB4 + NAD+ <=> 20-oxo-LTB4 + H+ + NADH  (endoplasmic reticulum)
   Genes: ADH6 or ADH1A or ADH7 or ADH5 or ADH4 or ADH1C
   Evidence: PMID 9862787, 11368003, 9799565

78. aldehyde dehydrogenase (NAD(+)) (20-COOH-LTB4) (MAR01134), EC 1.2.1.3
   20-COOH-LTB4 + 2 H+ + NADH <=> 20-oxo-LTB4 + H2O + NAD+  (endoplasmic reticulum)
   Genes: ALDH3A2 or ALDH2 or ALDH1B1 or ALDH9A1 or ALDH7A1
   Evidence: PMID 9799565, 9862787, 11368003

79. 20-dihydroxy-LTB4 to 20-oxo-LTB4 conversion (MAR01136)
   20-dihydroxy-LTB4 <=> 20-oxo-LTB4 + H2O  (endoplasmic reticulum)
   Evidence: PMID 9799565, 9862787, 11368003

80. cytochrome P450 (20-OH-LTB4) (MAR01138), EC 1.14.14.94
   20-OH-LTB4 + H+ + NADPH + O2 => 20-dihydroxy-LTB4 + H2O + NADP+  (endoplasmic reticulum)
   Genes: CYP4F11 or CYP4F22 or CYP4F2 or CYP4F8 or CYP4F3
   Evidence: PMID 9799565, 9862787, 11368003

81. leukotriene-B4 20-monooxygenase (20-dihydroxy-LTB4) (MAR01140), EC 1.14.14.94
   20-dihydroxy-LTB4 + H+ + NADPH + O2 => 20-trihydroxy-LTB4 + H2O + NADP+  (endoplasmic reticulum)
   Genes: CYP4F11 or CYP4F22 or CYP4F2 or CYP4F8 or CYP4F3
   Evidence: PMID 9799565, 9862787, 11368003

82. 20-COOH-LTB4 hydrolysis (MAR01142)
   20-COOH-LTB4 + H+ + H2O <=> 20-trihydroxy-LTB4  (endoplasmic reticulum)
   Evidence: PMID 9799565, 9862787, 11368003

83. carbonyl reductase (NADPH) (5-oxo-6-trans-LTB4) (MAR01146), EC 1.1.1.184
   5-oxo-6-trans-LTB4 + H+ + NADPH <=> 6-trans-LTB4 + NADP+  (cytosol)
   Genes: DHRS4 or CBR1 or CBR3
   Evidence: PMID 9694844

84. carbonyl reductase (NADPH) (5-oxo-6-trans-LTB4) (MAR01147), EC 1.1.1.184
   5-oxo-6-trans-LTB4 + H+ + NADPH <=> 6-trans-LTB4 + NADP+  (mitochondria)
   Genes: DHRS4 or CBR1 or CBR3
   Evidence: PMID 9694844

85. carbonyl reductase (NADPH) (5-oxo-6-trans-LTB4) (MAR01148), EC 1.1.1.184
   5-oxo-6-trans-LTB4 + H+ + NADPH <=> 6-trans-LTB4 + NADP+  (peroxisome)
   Genes: DHRS4 or CBR1 or CBR3
   Evidence: PMID 9694844

86. cytochrome P450 (5-oxo-6-trans-LTB4) (MAR01149)
   5-oxo-6-trans-LTB4 + H+ + NADPH <=> 6,7-dihydro-5-oxo-LTB4 + NADP+  (cytosol)
   Genes: CYP3A43 or CYP2D6 or CYP3A5 or CYP2E1 or CYP2J2 or CYP1B1 or CYP2C9 or CYP2C8 or CYP1A1 or CYP1A2 or CYP4B1 or CYP2U1 or CYP3A4 or CYP3A7 or CYP2S1 or CYP4F11 or CYP4Z1 or CYP4F12 or CYP2B6 or CYP2F1 or CYP2A13 or CYP2A7 or CYP2A6

87. unspecific monooxygenase (6,7-dihydro-5-oxo-LTB4) (MAR01153), EC 1.14.14.1
   6,7-dihydro-5-oxo-LTB4 + H+ + NADPH <=> 6,7-dihydro-LTB4 + NADP+  (cytosol)
   Genes: CYP3A43 or CYP2D6 or CYP3A5 or CYP2C18 or CYP2E1 or CYP2J2 or CYP1B1 or CYP2C9 or CYP2C8 or CYP1A1 or CYP1A2 or CYP4B1 or CYP2U1 or CYP3A4 or CYP3A7 or CYP2C19 or CYP2S1 or CYP4F11 or CYP4F8 or CYP2B6 or CYP2F1 or CYP2A13 or CYP2A7 or CYP2A6
   Evidence: PMID 9694844

88. long-chain-fatty-acid-CoA ligase (6,7-dihydro-5-oxo-LTB4) (MAR01157), EC 6.2.1.3
   6,7-dihydro-5-oxo-LTB4 + ATP + CoA => 5-oxo-12(R)-hydroxy-eicosa-(8E,10E,14Z)-trienoyl-CoA + AMP + PPi  (cytosol)
   Genes: ACSL4 or ACSBG1 or ACSL3 or ACSBG2 or SLC27A2 or ACSL1 or ACSL6 or ACSL5
   Evidence: PMID 9784915

89. cytochrome P450 (5-oxo-6-trans-LTB4) (MAR01150)
   5-oxo-6-trans-LTB4 + H+ + NADPH <=> 6,7-dihydro-5-oxo-LTB4 + NADP+  (mitochondria)
   Genes: CYP3A43 or CYP2C18 or CYP2E1 or CYP2J2 or CYP1B1 or CYP2C9 or CYP2C8 or CYP1A1 or CYP1A2 or CYP4B1 or CYP2U1 or CYP3A4 or CYP3A7 or CYP2S1 or CYP4F11 or CYP4Z1 or CYP4F12 or CYP4F8 or CYP2B6 or CYP2F1 or CYP2A13 or CYP2A7 or CYP2A6